AGORA2 Bacteroides fragilis HMW 615: Vitamin B2 metabolism
Organism: Bacteroides fragilis HMW 615
14 reactions and 17 genes.

1. 3,4-Dihydroxy-2-butanone-4-phosphate synthase (DB4PS), EC 4.1.99.12
   D-ribulose 5-phosphate(2-) → 3,4-dihydroxy-2-butanone 4-phosphate + Formate + proton  (cytosol)
   Genes: 1073387.4.621_6.peg
   MetaNetX MNXR26412

2. riboflavin synthase (RBFSa), EC 2.5.1.9
   4-(1-D-Ribitylamino)-5-aminouracil + 3,4-dihydroxy-2-butanone 4-phosphate → 6,7-Dimethyl-8-(1-D-ribityl)lumazine + 2 Water + hydrogenphosphate  (cytosol)
   Genes: 1073387.4.292_8.peg
   MetaNetX MNXR82301

3. riboflavin synthase (RBFSb), EC 2.5.1.9
   2 6,7-Dimethyl-8-(1-D-ribityl)lumazine → 4-(1-D-Ribitylamino)-5-aminouracil + Riboflavin  (cytosol)
   Genes: 1073387.4.2432_10.peg
   MetaNetX MNXR84099

4. Riboflavin Kinase (RBFK), EC 2.7.1.26
   ATP + Riboflavin → ADP + FMN + proton  (cytosol)
   Genes: 1073387.4.1379_19_17.peg
   KEGG R00549; MetaNetX MNXR103429

5. FMN Adenylyltransferase (FMNAT), EC 2.7.7.2
   ATP + FMN + proton → Flavin adenine dinucleotide oxidized + Diphosphate  (cytosol)
   Genes: 1073387.4.1379_19_17.peg
   Rhea 17240; KEGG R00161; MetaNetX MNXR95501

6. FMN reductase (FMNRx), EC 1.5.1.29
   FMN + proton + Nicotinamide adenine dinucleotide - reduced → Reduced FMN + Nicotinamide adenine dinucleotide  (cytosol)
   Genes: WP_005789736.1
   MetaNetX MNXR69003

7. diaminohydroxyphosphoribosylaminopryrimidine deaminase (25drapp) (DHPPDA2), EC 3.5.4.26
   2,5-Diamino-6-(ribosylamino)-4-(3H)-pyrimidinone 5-phosphate + Water + proton → 5-Amino-6-(5-phosphoribosylamino)uracil + Ammonium  (cytosol)
   Genes: 1073387.4.693_2_5.peg

8. 5-amino-6-(5-phosphoribosylamino)uracil reductase (APRAUR), EC 1.1.1.193
   5-Amino-6-(5-phosphoribosylamino)uracil + proton + Nicotinamide adenine dinucleotide phosphate - reduced → 5-Amino-6-(5-phosphoribitylamino)uracil + Nicotinamide adenine dinucleotide phosphate  (cytosol)
   Genes: 1073387.4.693_2_5.peg
   MetaNetX MNXR745

9. pyrimidine phosphatase (PMDPHT), EC 3.1.3.-
   5-Amino-6-(5-phosphoribitylamino)uracil + Water → 4-(1-D-Ribitylamino)-5-aminouracil + hydrogenphosphate  (cytosol)
   MetaNetX MNXR4352

10. Ferroxidase (FERO), EC 1.16.3.1
   4 Fe2+ + 4 proton + O2 → 4 Fe3+ + 2 Water  (cytosol)
   Genes: HMPREF1204_RS06310
   MetaNetX MNXR2250

11. GTP cyclohydrolase II (GTPCII), EC 3.5.4.25
   GTP + 3 Water → 2,5-Diamino-6-hydroxy-4-(5-phosphoribosylamino)-pyrimidine + Formate + 2 proton + Diphosphate  (cytosol)
   Genes: 1073387.4.621_6.peg
   MetaNetX MNXR2835

12. diaminohydroxyphosphoribosylaminopyrimidine deaminase (DHPPDA), EC 3.5.4.26
   2,5-Diamino-6-hydroxy-4-(5-phosphoribosylamino)-pyrimidine + Water + proton → 5-Amino-6-(5-phosphoribosylamino)uracil + Ammonium  (cytosol)
   Genes: (HMPREF1204_RS01200 or WP_005817814.1 or HMPREF1204_RS18075) and HMPREF1204_RS18075
   MetaNetX MNXR82287

13. GTP diphosphokinase (GTPDPK), EC 2.7.6.5
   ATP + GTP → AMP + Guanosine 3-diphosphate 5-triphosphate + proton  (cytosol)
   Genes: HMPREF1204_RS19105 or WP_005796220.1
   MetaNetX MNXR69192

14. 5-Nucleotidase (dTMP) (NTD5_a), EC 3.1.3.35, 3.1.3.5, 3.1.3.89
   Water + NMN → hydrogenphosphate + N-Ribosylnicotinamide  (cytosol)
   Genes: WP_005784454.1 or HMPREF1204_RS18290 or HMPREF1204_RS18295 or HMPREF1204_RS04080 or HMPREF1204_RS10615
   MetaNetX MNXR15016